One subsystem of Lactobacillus nagelii DSM 13675 (Tjmoutinho/Lactobacillus), a genome-scale metabolic model of Liquorilactobacillus nagelii DSM 13675: 3 reactions and 2 genes.
The model file names no subsystems; reactions are grouped by the subsystem or pathway that their identifiers have in BiGG, VMH, KEGG or MetaCyc, so a group may be only a fragment of its pathway.

reaction | equation | compartment | EC | gene rule | PMID
GTP 7,8-8,9-dihydrolase | H2O + GTP → Formate + H+ + 7,8-Dihydroneopterin 3'-triphosphate | cytosol | 3.5.4.16 | 1122150_._3_._peg_._1240 or 1122150_._3_._peg_._5 | -
1,4-dihydroxy-2-naphthoate octaprenyltransferase | 1-4-Dihydroxy-2-naphthoate + Farnesylfarnesylgeraniol → CO2 + PPi + 2-Demethylmenaquinol 8 | cytosol | 2.5.1.74 | - | -
S-adenosylmethione:2-demthylmenaquinole methyltransferase (menaquinone 8) | S-Adenosyl-L-methionine + 2-Demethylmenaquinol 8 → S-Adenosyl-homocysteine + H+ + Menaquinol 8 | cytosol | 2.1.1.163 | - | -

Subsystem: superpathway of chorismate metabolism